Glyoxylate and dicarboxylate metabolism in Staphylococcus epidermidis NIHLM053
Subsystem of AGORA2 Staphylococcus epidermidis NIHLM053, a genome-scale metabolic model of Staphylococcus epidermidis NIHLM053, version 2.01. It holds 7 reactions and 13 genes.

1. 2-Hydroxy-3-oxoadipate glyoxylate-lyase (carboxylating) (2H3OGL)
   2-Hydroxy-3-oxoadipate + CO2 <-> 2-Oxoglutarate + glyoxylate + H+  (cytosol)
   Genes: HMPREF9988_RS05125

2. glu-L[c]:ferredoxin oxidoreductase (transaminating) (GLFRDO), EC 1.4.7.1
   Oxidized ferredoxin + 2 L-glutamate <-> 2-Oxoglutarate + Reduced ferredoxin + L-glutamine  (cytosol)
   Genes: 979206.3.1300_5.peg

3. Glyoxylate Oxidase (GLXO1)
   glyoxylate + H2O + NAD+ -> 2 H+ + NADH + oxalate(2-)  (cytosol)
   Genes: WP_002475465.1 or HMPREF9988_RS10855 or WP_002496329.1 or HMPREF9988_RS09015 or WP_002447113.1 or WP_002497020.1

4. Glycolate dehydrogenase (NAD) (GLYCLTDx), EC 1.1.1.26
   glyoxylate + H+ + NADH -> glycolate + NAD+  (cytosol)
   Genes: ((HMPREF9988_RS04740 or HMPREF9988_RS01550) and (HMPREF9988_RS01550 or HMPREF9988_RS04740)) or (HMPREF9988_RS01550 or HMPREF9988_RS04740)

5. Glycolate Dehydrogenase (NADP) (GLYCLTDy), EC 1.1.1.79
   glyoxylate + H+ + NADPH -> glycolate + NADP+  (cytosol)
   Genes: (HMPREF9988_RS04740 or HMPREF9988_RS01550) and (HMPREF9988_RS01550 or HMPREF9988_RS04740)

6. Formate Dehydrogenase (FDH), EC 1.2.1.2
   Formate + NAD+ -> CO2 + NADH  (cytosol)
   Genes: HMPREF9988_RS04765 or HMPREF9988_RS10485

7. Phosphoglycolate Phosphatase (PGLYCP), EC 3.1.3.18
   2-phosphonatoglycolate(3-) + H2O -> glycolate + phosphate  (cytosol)
   Genes: HMPREF9988_RS00825